One subsystem of The Consensus Genome-Scale Metabolic Model of Yeast (vttresearch/Comp2GPR), a genome-scale metabolic model of Saccharomyces cerevisiae S288C: 78 reactions.

reaction | equation | compartment | EC | gene rule | PMID
laurate transport, ER membrane-lipid particle | laurate [endoplasmic reticulum membrane] <-> laurate [lipid particle] | several | - | - | -
myristate transport, ER membrane-lipid particle | myristate [endoplasmic reticulum membrane] <-> myristate [lipid particle] | several | - | - | -
lignoceric acid transport, ER membrane-lipid particle | lignoceric acid [endoplasmic reticulum membrane] <-> lignoceric acid [lipid particle] | several | - | - | -
cerotic acid transport, ER membrane-lipid particle | cerotic acid [endoplasmic reticulum membrane] <-> cerotic acid [lipid particle] | several | - | - | -
TAG (1-16:0, 2-16:1, 3-16:0) transport, ER membrane-lipid particle | triglyceride (1-16:0, 2-16:1, 3-16:0) [endoplasmic reticulum membrane] <-> triglyceride (1-16:0, 2-16:1, 3-16:0) [lipid particle] | several | - | - | -
TAG (1-16:0, 2-16:1, 3-16:1) transport, ER membrane-lipid particle | triglyceride (1-16:0, 2-16:1, 3-16:1) [endoplasmic reticulum membrane] <-> triglyceride (1-16:0, 2-16:1, 3-16:1) [lipid particle] | several | - | - | -
TAG (1-16:0, 2-16:1, 3-18:0) transport, ER membrane-lipid particle | triglyceride (1-16:0, 2-16:1, 3-18:0) [endoplasmic reticulum membrane] <-> triglyceride (1-16:0, 2-16:1, 3-18:0) [lipid particle] | several | - | - | -
TAG (1-16:0, 2-16:1, 3-18:1) transport, ER membrane-lipid particle | triglyceride (1-16:0, 2-16:1, 3-18:1) [endoplasmic reticulum membrane] <-> triglyceride (1-16:0, 2-16:1, 3-18:1) [lipid particle] | several | - | - | -
TAG (1-16:1, 2-16:1, 3-16:0) transport, ER membrane-lipid particle | triglyceride (1-16:1, 2-16:1, 3-16:0) [endoplasmic reticulum membrane] <-> triglyceride (1-16:1, 2-16:1, 3-16:0) [lipid particle] | several | - | - | -
TAG (1-16:1, 2-16:1, 3-16:1) transport, ER membrane-lipid particle | triglyceride (1-16:1, 2-16:1, 3-16:1) [endoplasmic reticulum membrane] <-> triglyceride (1-16:1, 2-16:1, 3-16:1) [lipid particle] | several | - | - | -
TAG (1-16:1, 2-16:1, 3-18:0) transport, ER membrane-lipid particle | triglyceride (1-16:1, 2-16:1, 3-18:0) [endoplasmic reticulum membrane] <-> triglyceride (1-16:1, 2-16:1, 3-18:0) [lipid particle] | several | - | - | -
TAG (1-16:1, 2-16:1, 3-18:1) transport, ER membrane-lipid particle | triglyceride (1-16:1, 2-16:1, 3-18:1) [endoplasmic reticulum membrane] <-> triglyceride (1-16:1, 2-16:1, 3-18:1) [lipid particle] | several | - | - | -
TAG (1-18:0, 2-16:1, 3-16:0) transport, ER membrane-lipid particle | triglyceride (1-18:0, 2-16:1, 3-16:0) [endoplasmic reticulum membrane] <-> triglyceride (1-18:0, 2-16:1, 3-16:0) [lipid particle] | several | - | - | -
TAG (1-18:0, 2-16:1, 3-16:1) transport, ER membrane-lipid particle | triglyceride (1-18:0, 2-16:1, 3-16:1) [endoplasmic reticulum membrane] <-> triglyceride (1-18:0, 2-16:1, 3-16:1) [lipid particle] | several | - | - | -
TAG (1-18:0, 2-16:1, 3-18:0) transport, ER membrane-lipid particle | triglyceride (1-18:0, 2-16:1, 3-18:0) [endoplasmic reticulum membrane] <-> triglyceride (1-18:0, 2-16:1, 3-18:0) [lipid particle] | several | - | - | -
TAG (1-18:0, 2-16:1, 3-18:1) transport, ER membrane-lipid particle | triglyceride (1-18:0, 2-16:1, 3-18:1) [endoplasmic reticulum membrane] <-> triglyceride (1-18:0, 2-16:1, 3-18:1) [lipid particle] | several | - | - | -
TAG (1-18:1, 2-16:1, 3-16:0) transport, ER membrane-lipid particle | triglyceride (1-18:1, 2-16:1, 3-16:0) [endoplasmic reticulum membrane] <-> triglyceride (1-18:1, 2-16:1, 3-16:0) [lipid particle] | several | - | - | -
TAG (1-18:1, 2-16:1, 3-16:1) transport, ER membrane-lipid particle | triglyceride (1-18:1, 2-16:1, 3-16:1) [endoplasmic reticulum membrane] <-> triglyceride (1-18:1, 2-16:1, 3-16:1) [lipid particle] | several | - | - | -
TAG (1-18:1, 2-16:1, 3-18:0) transport, ER membrane-lipid particle | triglyceride (1-18:1, 2-16:1, 3-18:0) [endoplasmic reticulum membrane] <-> triglyceride (1-18:1, 2-16:1, 3-18:0) [lipid particle] | several | - | - | -
TAG (1-18:1, 2-16:1, 3-18:1) transport, ER membrane-lipid particle | triglyceride (1-18:1, 2-16:1, 3-18:1) [endoplasmic reticulum membrane] <-> triglyceride (1-18:1, 2-16:1, 3-18:1) [lipid particle] | several | - | - | -
TAG (1-16:0, 2-18:1, 3-16:0) transport, ER membrane-lipid particle | triglyceride (1-16:0, 2-18:1, 3-16:0) [endoplasmic reticulum membrane] <-> triglyceride (1-16:0, 2-18:1, 3-16:0) [lipid particle] | several | - | - | -
TAG (1-16:0, 2-18:1, 3-16:1) transport, ER membrane-lipid particle | triglyceride (1-16:0, 2-18:1, 3-16:1) [endoplasmic reticulum membrane] <-> triglyceride (1-16:0, 2-18:1, 3-16:1) [lipid particle] | several | - | - | -
TAG (1-16:0, 2-18:1, 3-18:0) transport, ER membrane-lipid particle | triglyceride (1-16:0, 2-18:1, 3-18:0) [endoplasmic reticulum membrane] <-> triglyceride (1-16:0, 2-18:1, 3-18:0) [lipid particle] | several | - | - | -
TAG (1-16:0, 2-18:1, 3-18:1) transport, ER membrane-lipid particle | triglyceride (1-16:0, 2-18:1, 3-18:1) [endoplasmic reticulum membrane] <-> triglyceride (1-16:0, 2-18:1, 3-18:1) [lipid particle] | several | - | - | -
TAG (1-16:1, 2-18:1, 3-16:0) transport, ER membrane-lipid particle | triglyceride (1-16:1, 2-18:1, 3-16:0) [endoplasmic reticulum membrane] <-> triglyceride (1-16:1, 2-18:1, 3-16:0) [lipid particle] | several | - | - | -
TAG (1-16:1, 2-18:1, 3-16:1) transport, ER membrane-lipid particle | triglyceride (1-16:1, 2-18:1, 3-16:1) [endoplasmic reticulum membrane] <-> triglyceride (1-16:1, 2-18:1, 3-16:1) [lipid particle] | several | - | - | -
TAG (1-16:1, 2-18:1, 3-18:0) transport, ER membrane-lipid particle | triglyceride (1-16:1, 2-18:1, 3-18:0) [endoplasmic reticulum membrane] <-> triglyceride (1-16:1, 2-18:1, 3-18:0) [lipid particle] | several | - | - | -
TAG (1-16:1, 2-18:1, 3-18:1) transport, ER membrane-lipid particle | triglyceride (1-16:1, 2-18:1, 3-18:1) [endoplasmic reticulum membrane] <-> triglyceride (1-16:1, 2-18:1, 3-18:1) [lipid particle] | several | - | - | -
TAG (1-18:0, 2-18:1, 3-16:0) transport, ER membrane-lipid particle | triglyceride (1-18:0, 2-18:1, 3-16:0) [endoplasmic reticulum membrane] <-> triglyceride (1-18:0, 2-18:1, 3-16:0) [lipid particle] | several | - | - | -
TAG (1-18:0, 2-18:1, 3-16:1) transport, ER membrane-lipid particle | triglyceride (1-18:0, 2-18:1, 3-16:1) [endoplasmic reticulum membrane] <-> triglyceride (1-18:0, 2-18:1, 3-16:1) [lipid particle] | several | - | - | -
TAG (1-18:0, 2-18:1, 3-18:0) transport, ER membrane-lipid particle | triglyceride (1-18:0, 2-18:1, 3-18:0) [endoplasmic reticulum membrane] <-> triglyceride (1-18:0, 2-18:1, 3-18:0) [lipid particle] | several | - | - | -
TAG (1-18:0, 2-18:1, 3-18:1) transport, ER membrane-lipid particle | triglyceride (1-18:0, 2-18:1, 3-18:1) [endoplasmic reticulum membrane] <-> triglyceride (1-18:0, 2-18:1, 3-18:1) [lipid particle] | several | - | - | -
TAG (1-18:1, 2-18:1, 3-16:0) transport, ER membrane-lipid particle | triglyceride (1-18:1, 2-18:1, 3-16:0) [endoplasmic reticulum membrane] <-> triglyceride (1-18:1, 2-18:1, 3-16:0) [lipid particle] | several | - | - | -
TAG (1-18:1, 2-18:1, 3-16:1) transport, ER membrane-lipid particle | triglyceride (1-18:1, 2-18:1, 3-16:1) [endoplasmic reticulum membrane] <-> triglyceride (1-18:1, 2-18:1, 3-16:1) [lipid particle] | several | - | - | -
TAG (1-18:1, 2-18:1, 3-18:0) transport, ER membrane-lipid particle | triglyceride (1-18:1, 2-18:1, 3-18:0) [endoplasmic reticulum membrane] <-> triglyceride (1-18:1, 2-18:1, 3-18:0) [lipid particle] | several | - | - | -
TAG (1-18:1, 2-18:1, 3-18:1) transport, ER membrane-lipid particle | triglyceride (1-18:1, 2-18:1, 3-18:1) [endoplasmic reticulum membrane] <-> triglyceride (1-18:1, 2-18:1, 3-18:1) [lipid particle] | several | - | - | -
episterol transport, ER membrane-lipid particle | episterol [endoplasmic reticulum membrane] <-> episterol [lipid particle] | several | - | - | -
fecosterol transport, ER membrane-lipid particle | fecosterol [endoplasmic reticulum membrane] <-> fecosterol [lipid particle] | several | - | - | -
lanosterol transport, ER membrane-lipid particle | lanosterol [endoplasmic reticulum membrane] <-> lanosterol [lipid particle] | several | - | - | -
zymosterol transport, ER membrane-lipid particle | zymosterol [endoplasmic reticulum membrane] <-> zymosterol [lipid particle] | several | - | - | -
ergosteryl palmitoleate transport, ER membrane-lipid particle | ergosteryl palmitoleate [endoplasmic reticulum membrane] <-> ergosteryl palmitoleate [lipid particle] | several | - | - | -
ergosteryl oleate transport, ER membrane-lipid particle | ergosteryl oleate [endoplasmic reticulum membrane] <-> ergosteryl oleate [lipid particle] | several | - | - | -
episteryl palmitoleate transport, ER membrane-lipid particle | episteryl palmitoleate [endoplasmic reticulum membrane] <-> episteryl palmitoleate [lipid particle] | several | - | - | -
episteryl oleate transport, ER membrane-lipid particle | episteryl oleate [endoplasmic reticulum membrane] <-> episteryl oleate [lipid particle] | several | - | - | -
fecosteryl palmitoleate transport, ER membrane-lipid particle | fecosteryl palmitoleate [endoplasmic reticulum membrane] <-> fecosteryl palmitoleate [lipid particle] | several | - | - | -
fecosteryl oleate transport, ER membrane-lipid particle | fecosteryl oleate [endoplasmic reticulum membrane] <-> fecosteryl oleate [lipid particle] | several | - | - | -
lanosteryl palmitoleate transport, ER membrane-lipid particle | lanosteryl palmitoleate [endoplasmic reticulum membrane] <-> lanosteryl palmitoleate [lipid particle] | several | - | - | -
lanosteryl oleate transport, ER membrane-lipid particle | lanosteryl oleate [endoplasmic reticulum membrane] <-> lanosteryl oleate [lipid particle] | several | - | - | -
zymosteryl palmitoleate transport, ER membrane-lipid particle | zymosteryl palmitoleate [endoplasmic reticulum membrane] <-> zymosteryl palmitoleate [lipid particle] | several | - | - | -
zymosteryl oleate transport, ER membrane-lipid particle | zymosteryl oleate [endoplasmic reticulum membrane] <-> zymosteryl oleate [lipid particle] | several | - | - | -
phosphatidylcholine (1-16:0, 2-16:1) transport, ER membrane-lipid particle | phosphatidylcholine (1-16:0, 2-16:1) [endoplasmic reticulum membrane] <-> phosphatidylcholine (1-16:0, 2-16:1) [lipid particle] | several | - | - | -
phosphatidylcholine (1-16:1, 2-16:1) transport, ER membrane-lipid particle | phosphatidylcholine (1-16:1, 2-16:1) [endoplasmic reticulum membrane] <-> phosphatidylcholine (1-16:1, 2-16:1) [lipid particle] | several | - | - | -
phosphatidylcholine (1-18:0, 2-16:1) transport, ER membrane-lipid particle | phosphatidylcholine (1-18:0, 2-16:1) [endoplasmic reticulum membrane] <-> phosphatidylcholine (1-18:0, 2-16:1) [lipid particle] | several | - | - | -
phosphatidylcholine (1-18:1, 2-16:1) transport, ER membrane-lipid particle | phosphatidylcholine (1-18:1, 2-16:1) [endoplasmic reticulum membrane] <-> phosphatidylcholine (1-18:1, 2-16:1) [lipid particle] | several | - | - | -
phosphatidylcholine (1-16:0, 2-18:1) transport, ER membrane-lipid particle | phosphatidylcholine (1-16:0, 2-18:1) [endoplasmic reticulum membrane] <-> phosphatidylcholine (1-16:0, 2-18:1) [lipid particle] | several | - | - | -
phosphatidylcholine (1-16:1, 2-18:1) transport, ER membrane-lipid particle | phosphatidylcholine (1-16:1, 2-18:1) [endoplasmic reticulum membrane] <-> phosphatidylcholine (1-16:1, 2-18:1) [lipid particle] | several | - | - | -
phosphatidylcholine (1-18:0, 2-18:1) transport, ER membrane-lipid particle | phosphatidylcholine (1-18:0, 2-18:1) [endoplasmic reticulum membrane] <-> phosphatidylcholine (1-18:0, 2-18:1) [lipid particle] | several | - | - | -
phosphatidylcholine (1-18:1, 2-18:1) transport, ER membrane-lipid particle | phosphatidylcholine (1-18:1, 2-18:1) [endoplasmic reticulum membrane] <-> phosphatidylcholine (1-18:1, 2-18:1) [lipid particle] | several | - | - | -
phosphatidylethanolamine (1-16:0, 2-16:1) transport, ER membrane-lipid particle | phosphatidylethanolamine (1-16:0, 2-16:1) [endoplasmic reticulum membrane] <-> phosphatidylethanolamine (1-16:0, 2-16:1) [lipid particle] | several | - | - | -
phosphatidylethanolamine (1-16:1, 2-16:1) transport, ER membrane-lipid particle | phosphatidylethanolamine (1-16:1, 2-16:1) [endoplasmic reticulum membrane] <-> phosphatidylethanolamine (1-16:1, 2-16:1) [lipid particle] | several | - | - | -
phosphatidylethanolamine (1-18:0, 2-16:1) transport, ER membrane-lipid particle | phosphatidylethanolamine (1-18:0, 2-16:1) [endoplasmic reticulum membrane] <-> phosphatidylethanolamine (1-18:0, 2-16:1) [lipid particle] | several | - | - | -
phosphatidylethanolamine (1-18:1, 2-16:1) transport, ER membrane-lipid particle | phosphatidylethanolamine (1-18:1, 2-16:1) [endoplasmic reticulum membrane] <-> phosphatidylethanolamine (1-18:1, 2-16:1) [lipid particle] | several | - | - | -
phosphatidylethanolamine (1-16:0, 2-18:1) transport, ER membrane-lipid particle | phosphatidylethanolamine (1-16:0, 2-18:1) [endoplasmic reticulum membrane] <-> phosphatidylethanolamine (1-16:0, 2-18:1) [lipid particle] | several | - | - | -
phosphatidylethanolamine (1-16:1, 2-18:1) transport, ER membrane-lipid particle | phosphatidylethanolamine (1-16:1, 2-18:1) [endoplasmic reticulum membrane] <-> phosphatidylethanolamine (1-16:1, 2-18:1) [lipid particle] | several | - | - | -
phosphatidylethanolamine (1-18:0, 2-18:1) transport, ER membrane-lipid particle | phosphatidylethanolamine (1-18:0, 2-18:1) [endoplasmic reticulum membrane] <-> phosphatidylethanolamine (1-18:0, 2-18:1) [lipid particle] | several | - | - | -
phosphatidylethanolamine (1-18:1, 2-18:1) transport, ER membrane-lipid particle | phosphatidylethanolamine (1-18:1, 2-18:1) [endoplasmic reticulum membrane] <-> phosphatidylethanolamine (1-18:1, 2-18:1) [lipid particle] | several | - | - | -
1-acylglycerophosphocholine (16:0) transport, ER membrane-lipid particle | 1-acylglycerophosphocholine (16:0) [endoplasmic reticulum membrane] <-> 1-acylglycerophosphocholine (16:0) [lipid particle] | several | - | - | -
1-acylglycerophosphocholine (16:1) transport, ER membrane-lipid particle | 1-acylglycerophosphocholine (16:1) [endoplasmic reticulum membrane] <-> 1-acylglycerophosphocholine (16:1) [lipid particle] | several | - | - | -
1-acylglycerophosphocholine (18:0) transport, ER membrane-lipid particle | 1-acylglycerophosphocholine (18:0) [endoplasmic reticulum membrane] <-> 1-acylglycerophosphocholine (18:0) [lipid particle] | several | - | - | -
1-acylglycerophosphocholine (18:1) transport, ER membrane-lipid particle | 1-acylglycerophosphocholine (18:1) [endoplasmic reticulum membrane] <-> 1-acylglycerophosphocholine (18:1) [lipid particle] | several | - | - | -
1-acylglycerophosphoethanolamine (16:0) transport, ER membrane-lipid particle | 1-acylglycerophosphoethanolamine (16:0) [endoplasmic reticulum membrane] <-> 1-acylglycerophosphoethanolamine (16:0) [lipid particle] | several | - | - | -
1-acylglycerophosphoethanolamine (16:1) transport, ER membrane-lipid particle | 1-acylglycerophosphoethanolamine (16:1) [endoplasmic reticulum membrane] <-> 1-acylglycerophosphoethanolamine (16:1) [lipid particle] | several | - | - | -
1-acylglycerophosphoethanolamine (18:0) transport, ER membrane-lipid particle | 1-acylglycerophosphoethanolamine (18:0) [endoplasmic reticulum membrane] <-> 1-acylglycerophosphoethanolamine (18:0) [lipid particle] | several | - | - | -
1-acylglycerophosphoethanolamine (18:1) transport, ER membrane-lipid particle | 1-acylglycerophosphoethanolamine (18:1) [endoplasmic reticulum membrane] <-> 1-acylglycerophosphoethanolamine (18:1) [lipid particle] | several | - | - | -
phosphatidate (1-16:0, 2-18:1) transport, lipid particle-ER membrane | phosphatidate (1-16:0, 2-18:1) [lipid particle] <-> phosphatidate (1-16:0, 2-18:1) [endoplasmic reticulum membrane] | several | - | - | -
phosphatidate (1-16:1, 2-18:1) transport, lipid particle-ER membrane | phosphatidate (1-16:1, 2-18:1) [lipid particle] <-> phosphatidate (1-16:1, 2-18:1) [endoplasmic reticulum membrane] | several | - | - | -
phosphatidate (1-18:0, 2-18:1) transport, lipid particle-ER membrane | phosphatidate (1-18:0, 2-18:1) [lipid particle] <-> phosphatidate (1-18:0, 2-18:1) [endoplasmic reticulum membrane] | several | - | - | -
phosphatidate (1-18:1, 2-18:1) transport, lipid particle-ER membrane | phosphatidate (1-18:1, 2-18:1) [lipid particle] <-> phosphatidate (1-18:1, 2-18:1) [endoplasmic reticulum membrane] | several | - | - | -

Subsystem: Transport [erm, lp]